Carbon metabolism - Streptomyces changanensis
KEGG pathway schg01200
Organism: Streptomyces changanensis (Prokaryotes > Bacteria > Actinomycetota > Streptomyces)
Genes are placed on KEGG's reference pathway by orthology. The organism may not use every step.
Class: Pathway map

Carbon metabolism is the most basic aspect of life. This map presents an overall view of central carbon metabolism, where the number of carbons is shown for each compound denoted by a circle, excluding a cofactor (CoA, CoM, THF, or THMPT) that is replaced by an asterisk. The map contains carbon utilization pathways of glycolysis (map00010), pentose phosphate pathway (map00030), and citrate cycle (map00020), and six known carbon fixation pathways (map00710 and map00720) as well as some pathways of methane metabolism (map00680). The six carbon fixation pathways are: (1) reductive pentose phosphate cycle (Calvin cycle) in plants and cyanobacteria that perform oxygenic photosynthesis, (2) reductive citrate cycle in photosynthetic green sulfur bacteria and some chemolithoautotrophs, (3) 3-hydroxypropionate bi-cycle in photosynthetic green nonsulfur bacteria, two variants of 4-hydroxybutyrate pathways in Crenarchaeota called (4) hydroxypropionate-hydroxybutyrate cycle and (5) dicarboxylate-hydroxybutyrate cycle, and (6) reductive acetyl-CoA pathway in methanogenic bacteria.

## Pentose phosphate pathway (Pentose phosphate cycle) (module M00004, complete in this genome)
1. beta-D-Glucose 6-phosphate => D-Glucono-1,5-lactone 6-phosphate. beta-D-Glucose 6-phosphate + NADP+ <=> D-Glucono-1,5-lactone 6-phosphate + NADPH + H+ (R02736, EC 1.1.1.363, 1.1.1.49). Catalysed by glucose-6-phosphate 1-dehydrogenase: zwf (NRO40_06410). Alternatively: beta-D-Glucose 6-phosphate + NAD+ <=> D-Glucono-1,5-lactone 6-phosphate + NADH + H+ (R10907, EC 1.1.1.363). Catalysed by glucose-6-phosphate 1-dehydrogenase: zwf.
2. D-Glucono-1,5-lactone 6-phosphate => 6-Phospho-D-gluconate. D-Glucono-1,5-lactone 6-phosphate + H2O <=> 6-Phospho-D-gluconate (R02035, EC 3.1.1.31). Catalysed by 6-phosphogluconolactonase: pgl (NRO40_06420).
3. 6-Phospho-D-gluconate => D-Ribulose 5-phosphate. 6-Phospho-D-gluconate + NADP+ <=> D-Ribulose 5-phosphate + CO2 + NADPH + H+ (R01528, EC 1.1.1.44). Catalysed by 6-phosphogluconate dehydrogenase: gnd (NRO40_14825). Alternatively: 6-Phospho-D-gluconate + NAD+ <=> D-Ribulose 5-phosphate + CO2 + NADH + H+ (R10221, EC 1.1.1.343). Catalysed by 6-phosphogluconate dehydrogenase: gnd.
4. D-Ribulose 5-phosphate <=> D-Xylulose 5-phosphate (R01529, EC 5.1.3.1). Catalysed by ribulose-phosphate 3-epimerase: rpe (NRO40_04140).
5. From the product of step 3: D-Ribulose 5-phosphate <=> D-Ribose 5-phosphate. D-Ribose 5-phosphate <=> D-Ribulose 5-phosphate (R01056, EC 5.3.1.6). Catalysed by ribose 5-phosphate isomerase B: NRO40_09530.
6. D-Ribose 5-phosphate + D-Xylulose 5-phosphate <=> Sedoheptulose 7-phosphate + D-Glyceraldehyde 3-phosphate. Sedoheptulose 7-phosphate + D-Glyceraldehyde 3-phosphate <=> D-Ribose 5-phosphate + D-Xylulose 5-phosphate (R01641, EC 2.2.1.1). Catalysed by transketolase: tkt (NRO40_06400), NRO40_24895.
7. Sedoheptulose 7-phosphate + D-Glyceraldehyde 3-phosphate <=> D-Erythrose 4-phosphate + D-Fructose 6-phosphate (R08575, EC 2.2.1.2). Catalysed by transaldolase: tal (NRO40_06405).
8. D-Erythrose 4-phosphate + D-Xylulose 5-phosphate <=> D-Fructose 6-phosphate + D-Glyceraldehyde 3-phosphate. D-Fructose 6-phosphate + D-Glyceraldehyde 3-phosphate <=> D-Erythrose 4-phosphate + D-Xylulose 5-phosphate (R01067, EC 2.2.1.1). Catalysed by transketolase: tkt, NRO40_24895.
9. D-Fructose 6-phosphate <=> alpha-D-Glucose 6-phosphate. alpha-D-Glucose 6-phosphate <=> D-Fructose 6-phosphate (R13199, EC 5.3.1.9). Catalysed by glucose-6-phosphate isomerase: pgi (NRO40_06435).
10. alpha-D-Glucose 6-phosphate <=> beta-D-Glucose 6-phosphate (R02739, EC 5.3.1.9). Catalysed by glucose-6-phosphate isomerase: pgi.

## Glycolysis (Embden-Meyerhof pathway), glucose => pyruvate (module M00001, complete in this genome)
1. alpha-D-Glucose => alpha-D-Glucose 6-phosphate. ATP + alpha-D-Glucose <=> ADP + alpha-D-Glucose 6-phosphate (R01786, EC 2.7.1.2). Catalysed by glucokinase: NRO40_02865, NRO40_07255, NRO40_13450, NRO40_24515. Alternatively: Polyphosphate + alpha-D-Glucose <=> Polyphosphate + alpha-D-Glucose 6-phosphate (R02189, EC 2.7.1.63). Catalysed by polyphosphate glucokinase: NRO40_19370.
2. alpha-D-Glucose 6-phosphate <=> D-Fructose 6-phosphate. Reaction R13199 (pgi), as in step 9 of module M00004.
3. D-Fructose 6-phosphate => D-Fructose 1,6-bisphosphate. ATP + D-Fructose 6-phosphate <=> ADP + D-Fructose 1,6-bisphosphate (R00756, EC 2.7.1.11). Catalysed by ATP-dependent phosphofructokinase / diphosphate-dependent phosphofructokinase: NRO40_03255, NRO40_20915.
4. D-Fructose 1,6-bisphosphate <=> Glycerone phosphate + D-Glyceraldehyde 3-phosphate (R01068, EC 4.1.2.13). Catalysed by fructose-bisphosphate aldolase, class II: NRO40_13465, fbaA (NRO40_15965).
5. Glycerone phosphate <=> D-Glyceraldehyde 3-phosphate. D-Glyceraldehyde 3-phosphate <=> Glycerone phosphate (R01015, EC 5.3.1.1). Catalysed by triosephosphate isomerase (TIM): tpiA (NRO40_06450).
6. D-Glyceraldehyde 3-phosphate <=> 3-Phospho-D-glyceroyl phosphate. D-Glyceraldehyde 3-phosphate + Orthophosphate + NAD+ <=> 3-Phospho-D-glyceroyl phosphate + NADH + H+ (R01061, EC 1.2.1.12). Catalysed by glyceraldehyde 3-phosphate dehydrogenase (phosphorylating): gap (NRO40_01820), NRO40_02475, gap (NRO40_06460).
7. 3-Phospho-D-glyceroyl phosphate <=> 3-Phospho-D-glycerate. ATP + 3-Phospho-D-glycerate <=> ADP + 3-Phospho-D-glyceroyl phosphate (R01512, EC 2.7.2.3). Catalysed by phosphoglycerate kinase: NRO40_06455.
8. 3-Phospho-D-glycerate <=> 2-Phospho-D-glycerate. 2-Phospho-D-glycerate <=> 3-Phospho-D-glycerate (R01518, EC 5.4.2.11). Catalysed by 2,3-bisphosphoglycerate-dependent phosphoglycerate mutase: NRO40_13635.
9. 2-Phospho-D-glycerate <=> Phosphoenolpyruvate. 2-Phospho-D-glycerate <=> Phosphoenolpyruvate + H2O (R00658, EC 4.2.1.11). Catalysed by enolase 1/2/3: eno (NRO40_11870).
10. Phosphoenolpyruvate => Pyruvate. ATP + Pyruvate <=> ADP + Phosphoenolpyruvate (R00200, EC 2.7.1.40). Catalysed by pyruvate kinase: pyk (NRO40_06715), pyk (NRO40_20900).

## Citrate cycle (TCA cycle, Krebs cycle) (module M00009, complete in this genome)
1. Acetyl-CoA + Oxaloacetate <=> Citrate. Citrate + CoA <=> Acetyl-CoA + H2O + Oxaloacetate (R00351, EC 2.3.3.1). Catalysed by citrate synthase: NRO40_10065, NRO40_13030.
2. Citrate => Isocitrate. Citrate <=> cis-Aconitate + H2O (R01325, EC 4.2.1.3). Catalysed by aconitate hydratase: NRO40_23445. Then: Isocitrate <=> cis-Aconitate + H2O (R01900, EC 4.2.1.3). Catalysed by aconitate hydratase: NRO40_23445. Alternatively: Citrate <=> Isocitrate (R01324, EC 4.2.1.3). Catalysed by aconitate hydratase: NRO40_23445.
3. Isocitrate => 2-Oxoglutarate. Isocitrate + NADP+ <=> Oxalosuccinate + NADPH + H+ (R01899, EC 1.1.1.42). Catalysed by isocitrate dehydrogenase: NRO40_26595. Then: Oxalosuccinate <=> 2-Oxoglutarate + CO2 (R00268, EC 1.1.1.42). Catalysed by isocitrate dehydrogenase: NRO40_26595. Alternatively: Isocitrate + NADP+ <=> 2-Oxoglutarate + CO2 + NADPH + H+ (R00267, EC 1.1.1.42). Catalysed by isocitrate dehydrogenase: NRO40_26595.
4. 2-Oxoglutarate + Enzyme N6-(lipoyl)lysine => [Dihydrolipoyllysine-residue succinyltransferase] S-succinyldihydrolipoyllysine. 2-Oxoglutarate + Thiamin diphosphate <=> 3-Carboxy-1-hydroxypropyl-ThPP + CO2 (R00621, EC 1.2.4.2). Catalysed by multifunctional 2-oxoglutarate metabolism enzyme: NRO40_20260. Then: 3-Carboxy-1-hydroxypropyl-ThPP + Enzyme N6-(lipoyl)lysine <=> [Dihydrolipoyllysine-residue succinyltransferase] S-succinyldihydrolipoyllysine + Thiamin diphosphate (R03316, EC 1.2.4.2). Catalysed by multifunctional 2-oxoglutarate metabolism enzyme: NRO40_20260. Alternatively: 2-Oxoglutarate + Enzyme N6-(lipoyl)lysine <=> [Dihydrolipoyllysine-residue succinyltransferase] S-succinyldihydrolipoyllysine + CO2 (R01700, EC 1.2.4.2). Catalysed by multifunctional 2-oxoglutarate metabolism enzyme: NRO40_20260.
5. [Dihydrolipoyllysine-residue succinyltransferase] S-succinyldihydrolipoyllysine => Succinyl-CoA + Enzyme N6-(dihydrolipoyl)lysine. Succinyl-CoA + Enzyme N6-(dihydrolipoyl)lysine <=> CoA + [Dihydrolipoyllysine-residue succinyltransferase] S-succinyldihydrolipoyllysine (R02570, EC 2.3.1.61). Catalysed by multifunctional 2-oxoglutarate metabolism enzyme: NRO40_20260.
6. Enzyme N6-(dihydrolipoyl)lysine => Enzyme N6-(lipoyl)lysine. Enzyme N6-(dihydrolipoyl)lysine + NAD+ <=> Enzyme N6-(lipoyl)lysine + NADH + H+ (R07618, EC 1.8.1.4). Catalysed by dihydrolipoyl dehydrogenase: lpdA (NRO40_07520), lpdA (NRO40_15235).
- Alternative to steps 4-5: 2-Oxoglutarate <=> Succinyl-CoA. 2 Reduced ferredoxin + Succinyl-CoA + CO2 + 2 H+ <=> 2 Oxidized ferredoxin + 2-Oxoglutarate + CoA (R01197, EC 1.2.7.11, 1.2.7.3). Catalysed by 2-oxoglutarate/2-oxoacid ferredoxin oxidoreductase subunit alpha: NRO40_17655; 2-oxoglutarate/2-oxoacid ferredoxin oxidoreductase subunit beta: NRO40_17650.
7. Succinyl-CoA <=> Succinate. ATP + Succinate + CoA <=> ADP + Orthophosphate + Succinyl-CoA (R00405, EC 6.2.1.5). Catalysed by succinyl-CoA synthetase alpha subunit: sucD (NRO40_18400); succinyl-CoA synthetase beta subunit: sucC (NRO40_18395).
8. Succinate <=> Fumarate. Quinone + Succinate <=> Hydroquinone + Fumarate (R02164, EC 1.3.5.1). Catalysed by succinate dehydrogenase flavoprotein subunit: sdhA (NRO40_18615), NRO40_27210; succinate dehydrogenase iron-sulfur subunit: NRO40_18610, NRO40_27215; succinate dehydrogenase cytochrome b subunit: sdhC (NRO40_18625), NRO40_27205; succinate dehydrogenase membrane anchor subunit: NRO40_18620.
9. Fumarate <=> (S)-Malate. (S)-Malate <=> Fumarate + H2O (R01082, EC 4.2.1.2). Catalysed by fumarate hydratase, class I: NRO40_19345; fumarate hydratase, class II: NRO40_19335.
10. (S)-Malate <=> Oxaloacetate. (S)-Malate + NAD+ <=> Oxaloacetate + NADH + H+ (R00342, EC 1.1.1.37). Catalysed by malate dehydrogenase: NRO40_18475.

## Glycine cleavage system (module M00621, complete in this genome)
1. Glycine + Lipoylprotein <=> [Protein]-S8-aminomethyldihydrolipoyllysine + CO2 (R03425, EC 1.4.4.2). Catalysed by glycine cleavage system P protein (glycine dehydrogenase): gcvP (NRO40_03715).
2. [Protein]-S8-aminomethyldihydrolipoyllysine + Tetrahydrofolate <=> Dihydrolipoylprotein + 5,10-Methylenetetrahydrofolate + Ammonia (R04125, EC 2.1.2.10). Catalysed by glycine cleavage system T protein (aminomethyltransferase): gcvT (NRO40_21100).
3. Dihydrolipoylprotein => Lipoylprotein. Dihydrolipoylprotein + NAD+ <=> Lipoylprotein + NADH + H+ (R03815, EC 1.8.1.4). Catalysed by dihydrolipoyl dehydrogenase: lpdA.
4. From the substrate of step 2: Glycine + Tetrahydrofolate => Ammonia + 5,10-Methylenetetrahydrofolate. Glycine + Tetrahydrofolate + NAD+ <=> 5,10-Methylenetetrahydrofolate + Ammonia + CO2 + NADH + H+ (R01221, EC 1.4.1.27). Catalysed by glycine cleavage system P protein (glycine dehydrogenase): gcvP; dihydrolipoyl dehydrogenase: lpdA; glycine cleavage system T protein (aminomethyltransferase): gcvT; glycine cleavage system H protein: gcvH (NRO40_21095).

## Serine biosynthesis, glycerate-3P => serine (module M00020, complete in this genome)
1. 3-Phospho-D-glycerate => 3-Phosphonooxypyruvate. 3-Phospho-D-glycerate + NAD+ <=> 3-Phosphonooxypyruvate + NADH + H+ (R01513, EC 1.1.1.95). Catalysed by D-3-phosphoglycerate dehydrogenase / 2-oxoglutarate reductase: serA (NRO40_21285).
2. 3-Phosphonooxypyruvate => O-Phospho-L-serine. O-Phospho-L-serine + 2-Oxoglutarate <=> 3-Phosphonooxypyruvate + L-Glutamate (R04173, EC 2.6.1.52). Catalysed by phosphoserine aminotransferase: serC (NRO40_13090).
3. O-Phospho-L-serine => L-Serine. O-Phospho-L-serine + H2O <=> L-Serine + Orthophosphate (R00582, EC 3.1.3.3). Catalysed by phosphoserine phosphatase: serB (NRO40_05830).

## Phosphate acetyltransferase-acetate kinase pathway, acetyl-CoA => acetate (module M00579, complete in this genome)
1. Acetyl-CoA <=> Acetyl phosphate. Acetyl-CoA + Orthophosphate <=> CoA + Acetyl phosphate (R00230, EC 2.3.1.8). Catalysed by phosphate acetyltransferase: pta (NRO40_20910).
2. Acetyl phosphate <=> Acetate. ATP + Acetate <=> ADP + Acetyl phosphate (R00315, EC 2.7.2.1). Catalysed by acetate kinase: NRO40_20905.

## Reductive pentose phosphate cycle (Calvin cycle) (module M00165, partly present)
1. CO2 + D-Ribulose 1,5-bisphosphate => 3-Phospho-D-glycerate. Reaction R00024. No gene is listed for this step.
2. 3-Phospho-D-glycerate <=> 3-Phospho-D-glyceroyl phosphate. Reaction R01512 (NRO40_06455), as in step 7 of module M00001.
3. 3-Phospho-D-glyceroyl phosphate <=> D-Glyceraldehyde 3-phosphate. Reaction R01061 (gap, NRO40_02475), as in step 6 of module M00001.
4. D-Glyceraldehyde 3-phosphate <=> Glycerone phosphate. Reaction R01015 (tpiA), as in step 5 of module M00001.
5. D-Glyceraldehyde 3-phosphate + Glycerone phosphate <=> D-Fructose 1,6-bisphosphate. Reaction R01068 (NRO40_13465, fbaA), as in step 4 of module M00001.
6. D-Fructose 1,6-bisphosphate => D-Fructose 6-phosphate. D-Fructose 1,6-bisphosphate + H2O <=> D-Fructose 6-phosphate + Orthophosphate (R00762, EC 3.1.3.11). Catalysed by fructose-1,6-bisphosphatase II: glpX (NRO40_19360).
7. D-Fructose 6-phosphate + D-Glyceraldehyde 3-phosphate <=> D-Erythrose 4-phosphate + D-Xylulose 5-phosphate. Reaction R01067 (tkt, NRO40_24895), as in step 8 of module M00004.
8. D-Erythrose 4-phosphate + Glycerone phosphate => Sedoheptulose 1,7-bisphosphate. Sedoheptulose 1,7-bisphosphate <=> Glycerone phosphate + D-Erythrose 4-phosphate (R01829, EC 4.1.2.13). Catalysed by fructose-bisphosphate aldolase, class II: NRO40_13465, fbaA.
9. From the product of step 7: D-Erythrose 4-phosphate + D-Fructose 6-phosphate <=> Sedoheptulose 7-phosphate + D-Glyceraldehyde 3-phosphate. Reaction R08575 (tal), as in step 7 of module M00004.
10. From the product of step 8: Sedoheptulose 1,7-bisphosphate => Sedoheptulose 7-phosphate. Reaction R01845. No gene is listed for this step.
11. Sedoheptulose 7-phosphate + D-Glyceraldehyde 3-phosphate <=> D-Ribose 5-phosphate + D-Xylulose 5-phosphate. Reaction R01641 (tkt, NRO40_24895), as in step 6 of module M00004.
12. D-Ribose 5-phosphate <=> D-Ribulose 5-phosphate. Reaction R01056 (NRO40_09530), as in step 5 of module M00004.
13. From the product of step 11: D-Xylulose 5-phosphate <=> D-Ribulose 5-phosphate. Reaction R01529 (rpe), as in step 4 of module M00004.
14. D-Ribulose 5-phosphate => D-Ribulose 1,5-bisphosphate. Reaction R01523. No gene is listed for this step.

## Reductive citrate cycle (Arnon-Buchanan cycle) (module M00173, partly present)
1. Acetyl-CoA <=> Pyruvate. 2 Reduced ferredoxin + Acetyl-CoA + CO2 + 2 H+ <=> 2 Oxidized ferredoxin + Pyruvate + CoA (R01196, EC 1.2.7.11). Catalysed by 2-oxoglutarate/2-oxoacid ferredoxin oxidoreductase subunit alpha: NRO40_17655; 2-oxoglutarate/2-oxoacid ferredoxin oxidoreductase subunit beta: NRO40_17650.
2. Pyruvate => Phosphoenolpyruvate. ATP + Pyruvate + Orthophosphate <=> AMP + Phosphoenolpyruvate + Diphosphate (R00206, EC 2.7.9.1). Catalysed by pyruvate, orthophosphate dikinase: ppdK (NRO40_09010).
3. Phosphoenolpyruvate => Oxaloacetate. Orthophosphate + Oxaloacetate <=> H2O + Phosphoenolpyruvate + CO2 (R00345, EC 4.1.1.31). Catalysed by phosphoenolpyruvate carboxylase: ppc (NRO40_12060).
4. Oxaloacetate <=> (S)-Malate. Reaction R00342 (NRO40_18475), as in step 10 of module M00009.
5. (S)-Malate <=> Fumarate. Reaction R01082 (NRO40_19345, NRO40_19335), as in step 9 of module M00009.
6. Fumarate <=> Succinate. Reaction R02164 (sdhA, NRO40_27210, NRO40_18610, NRO40_27215, sdhC, NRO40_27205, NRO40_18620), as in step 8 of module M00009.
7. Succinate <=> Succinyl-CoA. Reaction R00405 (sucD, sucC), as in step 7 of module M00009.
8. Succinyl-CoA <=> 2-Oxoglutarate. Reaction R01197 (NRO40_17655, NRO40_17650), as in the alternative to steps 4-5 of module M00009.
9. 2-Oxoglutarate <=> Isocitrate. Reaction R00267 (NRO40_26595), as in step 3 of module M00009.
10. Isocitrate => cis-Aconitate. Reaction R01900 (NRO40_23445), as in step 2 of module M00009.
11. cis-Aconitate => Citrate. Reaction R01325 (NRO40_23445), as in step 2 of module M00009.
12. Citrate => (3S)-Citryl-CoA. Reaction R01322. No gene is listed for this step.
13. (3S)-Citryl-CoA => Oxaloacetate + Acetyl-CoA. Reaction R00354. No gene is listed for this step.

## Semi-phosphorylative Entner-Doudoroff pathway, gluconate => glycerate-3P (module M00308, partly present)
1. D-Gluconic acid => 2-Dehydro-3-deoxy-D-gluconate. Reaction R01538. No gene is listed for this step.
2. 2-Dehydro-3-deoxy-D-gluconate => 2-Dehydro-3-deoxy-6-phospho-D-gluconate. ATP + 2-Dehydro-3-deoxy-D-gluconate <=> ADP + 2-Dehydro-3-deoxy-6-phospho-D-gluconate (R01541, EC 2.7.1.45). Catalysed by 2-dehydro-3-deoxygluconokinase: NRO40_19125.
3. 2-Dehydro-3-deoxy-6-phospho-D-gluconate <=> D-Glyceraldehyde 3-phosphate + Pyruvate (R05605, EC 4.1.2.14). Catalysed by 2-dehydro-3-deoxyphosphogluconate aldolase / (4S)-4-hydroxy-2-oxoglutarate aldolase: eda (NRO40_07950).
4. D-Glyceraldehyde 3-phosphate <=> 3-Phospho-D-glyceroyl phosphate. Reaction R01061 (gap, NRO40_02475), as in step 6 of module M00001.
5. 3-Phospho-D-glyceroyl phosphate <=> 3-Phospho-D-glycerate. Reaction R01512 (NRO40_06455), as in step 7 of module M00001.

## Propanoyl-CoA metabolism, propanoyl-CoA => succinyl-CoA (module M00741, partly present)
1. Propanoyl-CoA => (S)-Methylmalonyl-CoA. ATP + Propanoyl-CoA + HCO3- <=> ADP + Orthophosphate + (S)-Methylmalonyl-CoA (R01859, EC 6.4.1.3). Catalysed by acetyl-CoA/propionyl-CoA/long-chain acyl-CoA carboxylase, biotin carboxylase, biotin carboxyl carrier protein: NRO40_18900; propionyl-CoA/long-chain acyl-CoA carboxylase carboxyl transferase subunit: NRO40_18935; acyl-CoA carboxylase epsilon subunit: NRO40_18930.
2. (S)-Methylmalonyl-CoA => (R)-Methylmalonyl-CoA. (R)-Methylmalonyl-CoA <=> (S)-Methylmalonyl-CoA (R02765, EC 5.1.99.1). Catalysed by methylmalonyl-CoA/ethylmalonyl-CoA epimerase: mce (NRO40_20795).
3. (R)-Methylmalonyl-CoA <=> Succinyl-CoA (R00833, EC 5.4.99.2). Catalysed by methylmalonyl-CoA mutase, N-terminal domain: NRO40_18680.

## Further reactions
- Acetyl-CoA => Malonyl-CoA. ATP + Acetyl-CoA + HCO3- <=> ADP + Orthophosphate + Malonyl-CoA (R00742, EC 6.4.1.2). Catalysed by acetyl-CoA/propionyl-CoA/long-chain acyl-CoA carboxylase, biotin carboxylase, biotin carboxyl carrier protein: NRO40_18900.
- 3-Hydroxypropionyl-CoA => Propenoyl-CoA. 3-Hydroxypropionyl-CoA <=> Propenoyl-CoA + H2O (R03045, EC 4.2.1.17). Catalysed by 3-hydroxyacyl-CoA dehydrogenase / enoyl-CoA hydratase / 3-hydroxybutyryl-CoA epimerase: NRO40_25250.
- Crotonoyl-CoA <=> (S)-3-Hydroxybutanoyl-CoA. (S)-3-Hydroxybutanoyl-CoA <=> Crotonoyl-CoA + H2O (R03026, EC 4.2.1.17). Catalysed by 3-hydroxyacyl-CoA dehydrogenase / enoyl-CoA hydratase / 3-hydroxybutyryl-CoA epimerase: NRO40_25250.
- (S)-3-Hydroxybutanoyl-CoA <=> Acetoacetyl-CoA. (S)-3-Hydroxybutanoyl-CoA + NAD+ <=> Acetoacetyl-CoA + NADH + H+ (R01975, EC 1.1.1.35). Catalysed by 3-hydroxyacyl-CoA dehydrogenase / enoyl-CoA hydratase / 3-hydroxybutyryl-CoA epimerase: NRO40_25250.
- Acetoacetyl-CoA <=> Acetyl-CoA. 2 Acetyl-CoA <=> CoA + Acetoacetyl-CoA (R00238, EC 2.3.1.9). Catalysed by acetyl-CoA C-acetyltransferase: NRO40_11795, NRO40_20800, NRO40_25245.
- (2S)-Ethylmalonyl-CoA <=> (2R)-Ethylmalonyl-CoA (R09979, EC 5.1.99.1). Catalysed by methylmalonyl-CoA/ethylmalonyl-CoA epimerase: mce.
- (2R)-Ethylmalonyl-CoA <=> (2S)-Methylsuccinyl-CoA (R09292, EC 5.4.99.63). Catalysed by ethylmalonyl-CoA mutase: NRO40_24745.
- Hydrogen peroxide => Oxygen. 2 Hydrogen peroxide <=> Oxygen + 2 H2O (R00009, EC 1.11.1.6). Catalysed by catalase: NRO40_01805, NRO40_19945, NRO40_23530, NRO40_24370.
- Glycine => L-Serine. 5,10-Methylenetetrahydrofolate + Glycine + H2O <=> Tetrahydrofolate + L-Serine (R00945, EC 2.1.2.1). Catalysed by glycine hydroxymethyltransferase: NRO40_18550, NRO40_20645, NRO40_21090.
- (S)-Malate <=> Pyruvate. (S)-Malate + NAD+ <=> Pyruvate + CO2 + NADH + H+ (R00214, EC 1.1.1.38). Catalysed by malate dehydrogenase (oxaloacetate-decarboxylating): NRO40_11020, NRO40_20210.
- Acetate => Acetyl-CoA. ATP + Acetate + CoA <=> AMP + Diphosphate + Acetyl-CoA (R00235, EC 6.2.1.1). Catalysed by acetyl-CoA synthetase: acs (NRO40_16310), NRO40_24345.
- 10-Formyltetrahydrofolate => 5,10-Methenyltetrahydrofolate. 5,10-Methenyltetrahydrofolate + H2O <=> 10-Formyltetrahydrofolate + H+ (R01655, EC 3.5.4.9). Catalysed by methylenetetrahydrofolate dehydrogenase (NADP+) / methenyltetrahydrofolate cyclohydrolase: NRO40_18460, NRO40_27990.
- 5,10-Methenyltetrahydrofolate => 5,10-Methylenetetrahydrofolate. 5,10-Methylenetetrahydrofolate + NADP+ <=> 5,10-Methenyltetrahydrofolate + NADPH (R01220, EC 1.5.1.5). Catalysed by methylenetetrahydrofolate dehydrogenase (NADP+) / methenyltetrahydrofolate cyclohydrolase: NRO40_18460, NRO40_27990.
- 5,10-Methylenetetrahydrofolate => 5-Methyltetrahydrofolate. 5-Methyltetrahydrofolate + NAD+ <=> 5,10-Methylenetetrahydrofolate + NADH + H+ (R07168, EC 1.5.1.54). Catalysed by methylenetetrahydrofolate reductase (NADH): metF (NRO40_07150).
- 3-Oxopropanoate => Acetyl-CoA. 3-Oxopropanoate + CoA + NAD+ <=> Acetyl-CoA + CO2 + NADH + H+ (R00705, EC 1.2.1.18, 1.2.1.27). Catalysed by malonate-semialdehyde dehydrogenase (acetylating) / methylmalonate-semialdehyde dehydrogenase: NRO40_10045.
- 3-Oxopropanoate => Acetyl-CoA. 3-Oxopropanoate + CoA + NADP+ <=> Acetyl-CoA + CO2 + NADPH + H+ (R00706, EC 1.2.1.18). Catalysed by malonate-semialdehyde dehydrogenase (acetylating) / methylmalonate-semialdehyde dehydrogenase: NRO40_10045.
- O-Acetyl-L-serine + Hydrogen sulfide => L-Cysteine. O-Acetyl-L-serine + Hydrogen sulfide <=> L-Cysteine + Acetate (R00897, EC 2.5.1.47). Catalysed by cysteine synthase: NRO40_00085, NRO40_02795, NRO40_26870.
- D-Ribose 5-phosphate <=> 5-Phospho-alpha-D-ribose 1-diphosphate. ATP + D-Ribose 5-phosphate <=> AMP + 5-Phospho-alpha-D-ribose 1-diphosphate (R01049, EC 2.7.6.1). Catalysed by ribose-phosphate pyrophosphokinase: NRO40_12035.
- (Z)-But-2-ene-1,2,3-tricarboxylate <=> (2S,3R)-3-Hydroxybutane-1,2,3-tricarboxylate. (2S,3R)-3-Hydroxybutane-1,2,3-tricarboxylate <=> (Z)-But-2-ene-1,2,3-tricarboxylate + H2O (R04425, EC 4.2.1.99). Catalysed by aconitate hydratase A / 2-methylisocitrate dehydratase: NRO40_23445.
- (S)-Malate <=> Acetyl-CoA + Glyoxylate. (S)-Malate + CoA <=> Acetyl-CoA + H2O + Glyoxylate (R00472, EC 2.3.3.9). Catalysed by malate synthase: aceB (NRO40_24430).
- Pyruvate => Acetyl-CoA. Pyruvate + CoA + NAD+ <=> Acetyl-CoA + CO2 + NADH + H+ (R00209, EC 1.2.1.104). Catalysed by pyruvate dehydrogenase E1 component: aceE (NRO40_07535), aceE (NRO40_08585); dihydrolipoyl dehydrogenase: lpdA; pyruvate dehydrogenase E2 component (dihydrolipoyllysine-residue acetyltransferase): sucB (NRO40_07525).
- Crotonoyl-CoA => Butanoyl-CoA. Butanoyl-CoA + NADP+ <=> Crotonoyl-CoA + NADPH + H+ (R09738, EC 1.3.1.86). Catalysed by crotonyl-CoA reductase: ccrA (NRO40_24750).
- (S)-3-Hydroxybutanoyl-CoA <=> Acetoacetyl-CoA. (S)-3-Hydroxybutanoyl-CoA + NADP+ <=> Acetoacetyl-CoA + NADPH + H+ (R01976, EC 1.1.1.157). Catalysed by 3-hydroxybutyryl-CoA dehydrogenase: NRO40_04750, NRO40_14620, NRO40_20730, NRO40_24765.
- 2-Oxoglutarate => Succinyl-CoA. 2-Oxoglutarate + CoA + NAD+ <=> Succinyl-CoA + CO2 + NADH + H+ (R08549, EC 1.2.1.105). Catalysed by dihydrolipoyl dehydrogenase: lpdA; multifunctional 2-oxoglutarate metabolism enzyme: NRO40_20260.
- alpha-D-Glucose 6-phosphate <=> beta-D-Fructose 6-phosphate (R02740, EC 5.3.1.9). Catalysed by glucose-6-phosphate isomerase: pgi.
- L-Serine => Ammonia + Pyruvate. L-Serine <=> Pyruvate + Ammonia (R00220, EC 4.3.1.17, 4.3.1.19). Catalysed by L-serine dehydratase: NRO40_21085; threonine dehydratase: NRO40_12860, ilvA (NRO40_19040).
- D-Gluconic acid => 6-Phospho-D-gluconate. ATP + D-Gluconic acid <=> ADP + 6-Phospho-D-gluconate (R01737, EC 2.7.1.12). Catalysed by gluconokinase: NRO40_02690, NRO40_05200.
- Formaldehyde => Formate. S-(Hydroxymethyl)glutathione + NAD+ <=> S-Formylglutathione + NADH + H+ (R06983, EC 1.1.1.284). Catalysed by S-(hydroxymethyl)glutathione dehydrogenase / alcohol dehydrogenase: NRO40_05345.
- D-Glucono-1,5-lactone => D-Gluconic acid. D-Glucono-1,5-lactone + H2O <=> D-Gluconic acid (R01519, EC 3.1.1.17). Catalysed by gluconolactonase: NRO40_00170.

## Other genes on the map
- NRO40_02680: glucose 1-dehydrogenase [K22969; EC 1.1.1.47]

## Modules complete in this genome
- Serine biosynthesis, glycerate-3P => serine (M00020)
- Citrate cycle, first carbon oxidation, oxaloacetate => 2-oxoglutarate (M00010)
- Citrate cycle, second carbon oxidation, 2-oxoglutarate => oxaloacetate (M00011)
- Glycolysis, core module involving three-carbon compounds (M00002)
- Pentose phosphate pathway (Pentose phosphate cycle) (M00004)
- PRPP biosynthesis, ribose-5P => PRPP (M00005)
- Pentose phosphate pathway, oxidative phase, glucose-6P => ribulose-5P (M00006)
- Glycolysis (Embden-Meyerhof pathway), glucose => pyruvate (M00001)
- Pentose phosphate pathway, non-oxidative phase, fructose-6P => ribose-5P (M00007)
- Citrate cycle (TCA cycle, Krebs cycle) (M00009)
- Glycine cleavage system (M00621)
- Phosphate acetyltransferase-acetate kinase pathway, acetyl-CoA => acetate (M00579)
- CAM (Crassulacean acid metabolism), dark (M00168)
- Pyruvate oxidation, pyruvate => acetyl-CoA (M00307)
